Cofactor and Prosthetic Group Metabolism in an organism or community that the file does not name
Subsystem of CP000712 (sDiegoMart/coralme), a genome-scale metabolic model of an organism or community that the file does not name. It holds 3 reactions and 8 genes.
The model file names no subsystems; reactions are grouped by the subsystem or pathway that their identifiers have in BiGG, VMH, KEGG or MetaCyc, so a group may be only a fragment of its pathway.

reaction | equation | compartment | EC | gene rule | PMID
Hydrogen peroxide reductase (thioredoxin) | Hydrogen peroxide + Reduced thioredoxin -> 2 H2O + Oxidized thioredoxin | cytosol | 1.11.1.15, 1.11.1.16 | (G_PA14_51290 or G_PA14_18690 or G_PA14_01710 or G_PA14_18690 or G_PA14_31810) and (G_PA14_69200 or G_PA14_11340) | -
Purine-nucleoside phosphorylase | Phosphate + N Ribosylnicotinamide <-> H+ + Nicotinamide + Alpha-D-Ribose 1-phosphate | cytosol | 3.2.2.1 | G_PA14_01760 | -
Alkaline phosphatase (Dihydroneopterin) | 3 H2O + 2-Amino-4-hydroxy-6-(erythro-1,2,3-trihydroxypropyl)dihydropteridine triphosphate -> 3 Phosphate + 2 H+ + Dihydroneopterin | cytosol | 3.1.3.1 | G_PA14_13330 | -